One subsystem of 125 (SBRG/bigg_models), a genome-scale metabolic model of an organism or community that the file does not name: 271 reactions and 7 genes (part 1 of 2).

reaction | equation | compartment | EC | gene rule | PMID
(R)-Propane-1,2-diol transport via diffusion (extracellular to periplasm) | (R)-Propane-1,2-diol [extracellular] ⇌ (R)-Propane-1,2-diol [periplasm] | several | - | ECB_00238 or ECB_00933 or ECB_01348 or ECB_02142 | -
(S)-Propane-1,2-diol transport via diffusion (extracellular to periplasm) | (S)-Propane-1,2-diol [extracellular] ⇌ (S)-Propane-1,2-diol [periplasm] | several | - | ECB_00238 or ECB_00933 or ECB_01348 or ECB_02142 | -
23cAMP transport via diffusion (extracellular to periplasm) | 2',3'-Cyclic AMP [extracellular] ⇌ 2',3'-Cyclic AMP [periplasm] | several | - | ECB_00238 or ECB_00933 or ECB_01348 or ECB_02142 | -
23cCMP transport via diffusion (extracellular to periplasm) | 2',3'-Cyclic CMP [extracellular] ⇌ 2',3'-Cyclic CMP [periplasm] | several | - | ECB_00238 or ECB_00933 or ECB_01348 or ECB_02142 | -
23cGMP transport via diffusion (extracellular to periplasm) | 2',3'-Cyclic GMP [extracellular] ⇌ 2',3'-Cyclic GMP [periplasm] | several | - | ECB_00238 or ECB_00933 or ECB_01348 or ECB_02142 | -
23cUMP transport via diffusion (extracellular to periplasm) | 2',3'-Cyclic UMP [extracellular] ⇌ 2',3'-Cyclic UMP [periplasm] | several | - | ECB_00238 or ECB_00933 or ECB_01348 or ECB_02142 | -
2,3-diaminopropionate transport via diffusion | 2,3-diaminopropionate [extracellular] ⇌ 2,3-diaminopropionate [periplasm] | several | - | ECB_00238 or ECB_00933 or ECB_01348 or ECB_02142 | -
Meso-2,6-Diaminoheptanedioate transport via diffusion (extracellular to periplasm) | meso-2,6-Diaminoheptanedioate [extracellular] ⇌ meso-2,6-Diaminoheptanedioate [periplasm] | several | - | ECB_00238 or ECB_00933 or ECB_01348 or ECB_02142 | -
Dihydroxyphenylacetaldehyde transport via diffusion (extracellular to periplasm) | 3,4-Dihydroxyphenylacetaldehyde [extracellular] ⇌ 3,4-Dihydroxyphenylacetaldehyde [periplasm] | several | - | ECB_00238 or ECB_00933 or ECB_01348 or ECB_02142 | -
3AMP transport via diffusion (extracellular to periplasm) | 3'-AMP [extracellular] ⇌ 3'-AMP [periplasm] | several | - | ECB_00238 or ECB_00933 or ECB_01348 or ECB_02142 | -
3CMP transport via diffusion (extracellular to periplasm) | 3'-cmp [extracellular] ⇌ 3'-cmp [periplasm] | several | - | ECB_00238 or ECB_00933 or ECB_01348 or ECB_02142 | -
3GMP transport via diffusion (extracellular to periplasm) | 3'-GMP [extracellular] ⇌ 3'-GMP [periplasm] | several | - | ECB_00933 or ECB_01348 or ECB_02142 or ECB_00238 | -
3-hydroxypropionate transport via diffusion (extracellular to periplasm) | 3-Hydroxypropanoate [extracellular] ⇌ 3-Hydroxypropanoate [periplasm] | several | - | ECB_01348 or ECB_00933 or ECB_02142 or ECB_00238 | -
LalaDgluMdap (tripeptide) transport via diffusion (extracellular to periplasm) | L-alanine-D-glutamate-meso-2,6-diaminoheptanedioate [extracellular] ⇌ L-alanine-D-glutamate-meso-2,6-diaminoheptanedioate [periplasm] | several | - | ECB_00238 or ECB_00933 or ECB_01348 or ECB_02142 | -
3UMP transport via diffusion (extracellular to periplasm) | 3'-UMP [extracellular] ⇌ 3'-UMP [periplasm] | several | - | ECB_00238 or ECB_00933 or ECB_01348 or ECB_02142 | -
4-hydroxyphenylacetaldehyde transport via diffusion (extracellular to periplasm) | 4-Hydroxyphenylacetaldehyde [extracellular] ⇌ 4-Hydroxyphenylacetaldehyde [periplasm] | several | - | ECB_00238 or ECB_00933 or ECB_01348 or ECB_02142 | -
LalaDgluMdapDala (pentapeptide) transport via diffusion (extracellular to periplasm) | L-alanine-D-glutamate-meso-2,6-diaminoheptanedioate-D-alanine [extracellular] ⇌ L-alanine-D-glutamate-meso-2,6-diaminoheptanedioate-D-alanine [periplasm] | several | - | ECB_00238 or ECB_00933 or ECB_01348 or ECB_02142 | -
5-Dehydro-D-gluconate transport via diffusion (extracellular to periplasm) | 5-Dehydro-D-gluconate [extracellular] ⇌ 5-Dehydro-D-gluconate [periplasm] | several | - | ECB_00238 or ECB_00933 or ECB_02142 or ECB_01348 | -
5-Methylthio-D-ribose transport via proton diffusion (extracellular to periplasm) | 5-Methylthio-D-ribose [extracellular] ⇌ 5-Methylthio-D-ribose [periplasm] | several | - | ECB_01348 or ECB_00933 or ECB_02142 or ECB_00238 | -
4-aminobutyrate transport via diffusion (extracellular to periplasm) | 4-Aminobutanoate [extracellular] ⇌ 4-Aminobutanoate [periplasm] | several | - | ECB_00238 or ECB_00933 or ECB_01348 or ECB_02142 | -
Acetoacetate transport via diffusion (extracellular to periplasm) | Acetoacetate [extracellular] ⇌ Acetoacetate [periplasm] | several | - | ECB_00238 or ECB_00933 or ECB_01348 or ECB_02142 | -
Acetaldehyde transport via diffusion (extracellular to periplasm) | Acetaldehyde [extracellular] ⇌ Acetaldehyde [periplasm] | several | - | ECB_00238 or ECB_00933 or ECB_01348 or ECB_02142 | -
N-acetyl-D-galactosamine 1-phosphate transport via diffusion (extracellular to periplasm) | N-Acetyl-D-galactosamine 1-phosphate [extracellular] ⇌ N-Acetyl-D-galactosamine 1-phosphate [periplasm] | several | - | ECB_00238 or ECB_00933 or ECB_01348 or ECB_02142 | -
N-acetyl-D-galactosamine transport via diffusion (extracellular to periplasm) | N-Acetyl-D-galactosamine [extracellular] ⇌ N-Acetyl-D-galactosamine [periplasm] | several | - | ECB_00238 or ECB_00933 or ECB_01348 or ECB_02142 | -
N-acetyl-D-glucosamine 1-phosphate transport via diffusion (extracellular to periplasm) | N-Acetyl-D-glucosamine 1-phosphate [extracellular] ⇌ N-Acetyl-D-glucosamine 1-phosphate [periplasm] | several | - | ECB_00238 or ECB_00933 or ECB_01348 or ECB_02142 | -
N-Acetyl-D-glucosamine transport via diffusion (extracellular to periplasm) | N-Acetyl-D-glucosamine [extracellular] ⇌ N-Acetyl-D-glucosamine [periplasm] | several | - | ECB_00238 or ECB_00933 or ECB_01348 or ECB_02142 | -
N-acetyl-D-mannosamine transport via diffusion (extracellular to periplasm) | N-Acetyl-D-mannosamine [extracellular] ⇌ N-Acetyl-D-mannosamine [periplasm] | several | - | ECB_00238 or ECB_00933 or ECB_01348 or ECB_02142 | -
N-acetylmuramate transport via diffusion (extracellular to periplasm) | N-Acetylmuramate [extracellular] → N-Acetylmuramate [periplasm] | several | - | ECB_00238 or ECB_00933 or ECB_01348 or ECB_02142 | -
O-Acetyl-L-serine transport via diffusion (extracellular to periplasm) | O-Acetyl-L-serine [extracellular] ⇌ O-Acetyl-L-serine [periplasm] | several | - | ECB_01348 or ECB_02142 or ECB_00238 or ECB_00933 | -
Acetate transport via diffusion (extracellular to periplasm) | Acetate [extracellular] ⇌ Acetate [periplasm] | several | - | ECB_00238 or ECB_00933 or ECB_01348 or ECB_02142 | -
Adenine transport via diffusion (extracellular to periplasm) | Adenine [extracellular] ⇌ Adenine [periplasm] | several | - | ECB_00238 or ECB_00933 or ECB_01348 or ECB_02142 | -
Agmatine transport via diffusion (extracellular to periplasm) | Agmatine [extracellular] ⇌ Agmatine [periplasm] | several | - | ECB_00238 or ECB_00933 or ECB_01348 or ECB_02142 | -
Alpha-ketoglutarate transport via diffusion (extracellular to periplasm) | 2-Oxoglutarate [extracellular] ⇌ 2-Oxoglutarate [periplasm] | several | - | ECB_00238 or ECB_00933 or ECB_01348 or ECB_02142 | -
D-alanyl-D-alanine (DalaDala) transport via diffusion (extracellular to periplasm) | D-Alanyl-D-alanine [extracellular] ⇌ D-Alanyl-D-alanine [periplasm] | several | - | ECB_00238 or ECB_00933 or ECB_01348 or ECB_02142 | -
L-alanine transport via diffusion (extracellular to periplasm) | L-Alanine [extracellular] ⇌ L-Alanine [periplasm] | several | - | ECB_00238 or ECB_00933 or ECB_01348 or ECB_02142 | -
Allantoin transport via diffusion (extracellular to periplasm) | Allantoin [extracellular] ⇌ Allantoin [periplasm] | several | - | ECB_00238 or ECB_00933 or ECB_01348 or ECB_02142 | -
Allose transport via diffusion (extracellular to periplasm) | D-Allose [extracellular] ⇌ D-Allose [periplasm] | several | - | ECB_00238 or ECB_00933 or ECB_01348 or ECB_02142 | -
AMP transport via diffusion (extracellular to periplasm) | AMP [extracellular] ⇌ AMP [periplasm] | several | - | ECB_02142 or ECB_00933 or ECB_01348 or ECB_00238 | -
GlcNAc-anhMurNAc transport via diffusion (extracellular to periplasm) | N-Acetyl-D-glucosamine(anhydrous)N-Acetylmuramic acid [extracellular] ⇌ N-Acetyl-D-glucosamine(anhydrous)N-Acetylmuramic acid [periplasm] | several | - | ECB_00238 or ECB_00933 or ECB_01348 or ECB_02142 | -
Arbutin transport via diffusion (extracellular to periplasm) | Arbutin [extracellular] → Arbutin [periplasm] | several | - | ECB_02142 or ECB_01348 or ECB_00238 or ECB_00933 | -
L-arabinose transport via diffusion (extracellular to periplasm) | L-Arabinose [extracellular] ⇌ L-Arabinose [periplasm] | several | - | ECB_00238 or ECB_00933 or ECB_01348 or ECB_02142 | -
L-arginine transport via diffusion (extracellular to periplasm) | L-Arginine [extracellular] ⇌ L-Arginine [periplasm] | several | - | ECB_00238 or ECB_00933 or ECB_01348 or ECB_02142 | -
L-ascorbate transport via diffusion (extracellular to periplasm) | L-Ascorbate [extracellular] ⇌ L-Ascorbate [periplasm] | several | - | ECB_00238 or ECB_00933 or ECB_01348 or ECB_02142 | -
L-asparagine transport via diffusion (extracellular to periplasm) | L-Asparagine [extracellular] ⇌ L-Asparagine [periplasm] | several | - | ECB_00238 or ECB_00933 or ECB_01348 or ECB_02142 | -
Arsenite transport via diffusion (extracellular to periplasm) | arsenite [extracellular] ⇌ arsenite [periplasm] | several | - | ECB_00238 or ECB_00933 or ECB_01348 or ECB_02142 | -
L-aspartate transport via diffusion (extracellular to periplasm) | L-Aspartate [extracellular] ⇌ L-Aspartate [periplasm] | several | - | ECB_00238 or ECB_00933 or ECB_01348 or ECB_02142 | -
Beta-alanine transport via diffusion (extracellular to periplasm) | beta-Alanine [extracellular] ⇌ beta-Alanine [periplasm] | several | - | ECB_00238 or ECB_00933 or ECB_01348 or ECB_02142 | -
Biotin transport via diffusion (extracellular to periplasm) | Biotin [extracellular] ⇌ Biotin [periplasm] | several | - | ECB_02142 or ECB_01348 or ECB_00238 or ECB_00933 | -
Butanesulfonate transport via diffusion (extracellular to periplasm) | butanesulfonate [extracellular] ⇌ butanesulfonate [periplasm] | several | - | ECB_00238 or ECB_00933 or ECB_01348 or ECB_02142 | -
Butyrate transport via diffusion (extracellular to periplasm) | Butyrate (n-C4:0) [extracellular] ⇌ Butyrate (n-C4:0) [periplasm] | several | - | ECB_00238 or ECB_00933 or ECB_01348 or ECB_02142 | -
Calcium (Ca+2) transport via diffusion (extracellular to periplasm) | Calcium [extracellular] ⇌ Calcium [periplasm] | several | 3.6.3.8 | ECB_00238 or ECB_00933 or ECB_01348 or ECB_02142 | -
Cadmium (Cd+2) transport via diffusion (extracellular to periplasm) | Cadmium [extracellular] ⇌ Cadmium [periplasm] | several | - | ECB_00238 or ECB_00933 or ECB_01348 or ECB_02142 | -
L-Cysteinylglycine transport via diffusion (extracellular to periplasm) | Cys-Gly [extracellular] ⇌ Cys-Gly [periplasm] | several | - | ECB_00238 or ECB_00933 or ECB_01348 or ECB_02142 | -
Choline transport via diffusion (extracellular to periplasm) | Choline [extracellular] ⇌ Choline [periplasm] | several | - | ECB_00238 or ECB_00933 or ECB_01348 or ECB_02142 | -
Chitobiose transport via diffusion (extracellular to periplasm) | N,N'-diacetylchitobiose [extracellular] ⇌ N,N'-diacetylchitobiose [periplasm] | several | - | ECB_02142 or ECB_00933 or ECB_01348 or ECB_00238 | -
Citrate transport via diffusion (extracellular to periplasm) | Citrate [extracellular] ⇌ Citrate [periplasm] | several | - | ECB_00238 or ECB_00933 or ECB_01348 or ECB_02142 | -
Chloride (Cl-1) transport via diffusion (extracellular to periplasm) | Chloride [extracellular] ⇌ Chloride [periplasm] | several | - | ECB_00238 or ECB_00933 or ECB_01348 or ECB_02142 | -
CMP transport via diffusion (extracellular to periplasm) | CMP [extracellular] ⇌ CMP [periplasm] | several | - | ECB_00238 or ECB_00933 or ECB_01348 or ECB_02142 | -
Chloramphenicol transport via diffusion (extracellular to periplasm) | Chloramphenicol [extracellular] ⇌ Chloramphenicol [periplasm] | several | - | ECB_01348 or ECB_02142 or ECB_00933 or ECB_00238 | -
CO2 transport via diffusion (extracellular to periplasm) | CO2 [extracellular] ⇌ CO2 [periplasm] | several | - | ECB_00238 or ECB_00933 or ECB_01348 or ECB_02142 | -
Cobalt (Co+2) transport via diffusion (extracellular to periplasm) | Co2+ [extracellular] ⇌ Co2+ [periplasm] | several | - | ECB_00238 or ECB_00933 or ECB_01348 or ECB_02142 | -
D-carnitine transport via diffusion (extracellular to periplasm) | D-Carnitine [extracellular] ⇌ D-Carnitine [periplasm] | several | - | ECB_01348 or ECB_02142 or ECB_00933 or ECB_00238 | -
L-carnitine transport via diffusion (extracellular to periplasm) | L-Carnitine [extracellular] ⇌ L-Carnitine [periplasm] | several | - | ECB_00238 or ECB_00933 or ECB_01348 or ECB_02142 | -
Cytosine transport via diffusion (extracellular to periplasm) | Cytosine [extracellular] ⇌ Cytosine [periplasm] | several | - | ECB_00238 or ECB_00933 or ECB_01348 or ECB_02142 | -
Copper (Cu+2) transport via diffusion (extracellular to periplasm) | Cu2+ [extracellular] ⇌ Cu2+ [periplasm] | several | - | ECB_02142 or ECB_00238 or ECB_00933 or ECB_01348 | -
Copper (Cu+1) transport via diffusion (extracellular to periplasm) | Cu+ [extracellular] ⇌ Cu+ [periplasm] | several | - | ECB_00238 or ECB_00933 or ECB_01348 or ECB_02142 | -
Cyanide transport via diffusion (extracellular to periplasm) | Hydrogen cyanide [extracellular] ⇌ Hydrogen cyanide [periplasm] | several | - | ECB_00238 or ECB_00933 or ECB_01348 or ECB_02142 | -
Cyanate transport via diffusion (extracellular to periplasm) | Cyanate [extracellular] ⇌ Cyanate [periplasm] | several | - | ECB_00238 or ECB_00933 or ECB_01348 or ECB_02142 | -
D-cysteine transport via diffusion (extracellular to periplasm) | D-Cysteine [extracellular] ⇌ D-Cysteine [periplasm] | several | - | ECB_00238 or ECB_00933 or ECB_01348 or ECB_02142 | -
L-cysteine transport via diffusion (extracellular to periplasm) | L-Cysteine [extracellular] ⇌ L-Cysteine [periplasm] | several | - | ECB_00238 or ECB_00933 or ECB_01348 or ECB_02142 | -
Cytidine transport via diffusion (extracellular to periplasm) | Cytidine [extracellular] ⇌ Cytidine [periplasm] | several | - | ECB_00238 or ECB_00933 or ECB_01348 or ECB_02142 | -
D-LACtex | D-Lactate [extracellular] ⇌ D-Lactate [periplasm] | several | - | ECB_00238 or ECB_00933 or ECB_01348 or ECB_02142 | -
D-Alanine transport via diffusion (extracellular to periplasm) | D-Alanine [extracellular] ⇌ D-Alanine [periplasm] | several | - | ECB_00238 or ECB_00933 or ECB_01348 or ECB_02142 | -
DAMP transport via diffusion (extracellular to periplasm) | dAMP [extracellular] ⇌ dAMP [periplasm] | several | - | ECB_00238 or ECB_00933 or ECB_01348 or ECB_02142 | -
1,5-Diaminopentane transport via diffusion (extracellular to periplasm) | 1,5-Diaminopentane [extracellular] ⇌ 1,5-Diaminopentane [periplasm] | several | - | ECB_00238 or ECB_00933 or ECB_01348 or ECB_02142 | -
Decanoate transport via diffusion (extracellular to periplasm) | Decanoate (n-C10:0) [extracellular] ⇌ Decanoate (n-C10:0) [periplasm] | several | - | ECB_00238 or ECB_00933 or ECB_01348 or ECB_02142 | -
DCMP transport via diffusion (extracellular to periplasm) | dCMP [extracellular] ⇌ dCMP [periplasm] | several | - | ECB_00238 or ECB_00933 or ECB_01348 or ECB_02142 | -
2-dehydro-3-deoxy-D-gluconate transport via diffusion (extracellular to periplasm) | 2-Dehydro-3-deoxy-D-gluconate [extracellular] ⇌ 2-Dehydro-3-deoxy-D-gluconate [periplasm] | several | - | ECB_00933 or ECB_01348 or ECB_02142 or ECB_00238 | -
DGMP transport via diffusion (extracellular to periplasm) | dGMP [extracellular] ⇌ dGMP [periplasm] | several | - | ECB_00238 or ECB_00933 or ECB_01348 or ECB_02142 | -
Deoxyguanosine transport via diffusion (extracellular to periplasm) | Deoxyguanosine [extracellular] ⇌ Deoxyguanosine [periplasm] | several | - | ECB_00238 or ECB_00933 or ECB_01348 or ECB_02142 | -
Dihydroxyacetone transport via diffusion (extracellular to periplasm) | Dihydroxyacetone [extracellular] ⇌ Dihydroxyacetone [periplasm] | several | - | ECB_00238 or ECB_00933 or ECB_01348 or ECB_02142 | -
DIMP transport via diffusion (extracellular to periplasm) | dIMP [extracellular] ⇌ dIMP [periplasm] | several | - | ECB_00238 or ECB_00933 or ECB_01348 or ECB_02142 | -
Deoxyinosine transport via diffusion (extracellular to periplasm) | Deoxyinosine [extracellular] ⇌ Deoxyinosine [periplasm] | several | - | ECB_00238 or ECB_00933 or ECB_01348 or ECB_02142 | -
Dimethyl sulfoxide transport via diffusion (extracellular to periplasm) | Dimethyl sulfoxide [extracellular] ⇌ Dimethyl sulfoxide [periplasm] | several | - | ECB_00238 or ECB_00933 or ECB_01348 or ECB_02142 | -
Dimethyl sulfide transport via diffusion (extracellular to periplasm) | Dimethyl sulfide [extracellular] ⇌ Dimethyl sulfide [periplasm] | several | - | ECB_00238 or ECB_00933 or ECB_01348 or ECB_02142 | -
Dopamine transport via diffusion (extracellular to periplasm) | Dopamine [extracellular] ⇌ Dopamine [periplasm] | several | - | ECB_00238 or ECB_00933 or ECB_01348 or ECB_02142 | -
Doxorubicin transport via diffusion (extracellular to periplasm) | doxorubicin [extracellular] ⇌ doxorubicin [periplasm] | several | - | ECB_01348 or ECB_02142 or ECB_00933 or ECB_00238 | -
D-serine transport via diffusion (extracellular to periplasm) | D-Serine [extracellular] ⇌ D-Serine [periplasm] | several | - | ECB_00238 or ECB_00933 or ECB_01348 or ECB_02142 | -
DTMP transport via diffusion (extracellular to periplasm) | dTMP [extracellular] ⇌ dTMP [periplasm] | several | - | ECB_00238 or ECB_00933 or ECB_01348 or ECB_02142 | -
DUMP transport via diffusion (extracellular to periplasm) | dUMP [extracellular] ⇌ dUMP [periplasm] | several | - | ECB_00238 or ECB_00933 or ECB_01348 or ECB_02142 | -
Ethanolamine transport via diffusion (extracellular) | Ethanolamine [extracellular] ⇌ Ethanolamine [periplasm] | several | - | ECB_00238 or ECB_00933 or ECB_01348 or ECB_02142 | -
Ethanesulfonate transport via diffusion (extracellular to periplasm) | ethanesulfonate [extracellular] ⇌ ethanesulfonate [periplasm] | several | - | ECB_00238 or ECB_00933 or ECB_01348 or ECB_02142 | -
Ethanol transport via diffusion (extracellular to periplasm) | Ethanol [extracellular] ⇌ Ethanol [periplasm] | several | - | ECB_00238 or ECB_00933 or ECB_01348 or ECB_02142 | -
Fructose 6-phosphate transport via diffusion (extracellular to periplasm) | D-Fructose 6-phosphate [extracellular] ⇌ D-Fructose 6-phosphate [periplasm] | several | - | ECB_00238 or ECB_00933 or ECB_01348 or ECB_02142 | -
Formaldehyde transport via diffusion (extracellular to periplasm) | Formaldehyde [extracellular] ⇌ Formaldehyde [periplasm] | several | - | ECB_00238 or ECB_00933 or ECB_01348 or ECB_02142 | -
Iron (II) transport via diffusion (extracellular to periplasm) | Fe2+ [extracellular] ⇌ Fe2+ [periplasm] | several | - | ECB_00238 or ECB_00933 or ECB_01348 or ECB_02142 | -
Iron (III) transport via diffusion (extracellular to periplasm) | Fe3+ [extracellular] ⇌ Fe3+ [periplasm] | several | - | ECB_00238 or ECB_00933 or ECB_01348 or ECB_02142 | -
Formate transport via diffusion (extracellular to periplasm) | Formate [extracellular] ⇌ Formate [periplasm] | several | - | ECB_00238 or ECB_00933 or ECB_01348 or ECB_02142 | -
Fructoselysine transporter via diffusion (extracellular) | fructoselysine [extracellular] ⇌ fructoselysine [periplasm] | several | - | ECB_00238 or ECB_00933 or ECB_01348 or ECB_02142 | -
D-fructuronate transport via diffusion (extracellular) | D-Fructuronate [extracellular] ⇌ D-Fructuronate [periplasm] | several | - | ECB_00238 or ECB_00933 or ECB_01348 or ECB_02142 | -
D-fructose transport via diffusion (extracellular to periplasm) | D-Fructose [extracellular] ⇌ D-Fructose [periplasm] | several | - | ECB_00238 or ECB_00933 or ECB_01348 or ECB_02142 | -
L-fucose transport via diffusion (extracellular to periplasm) | L-Fucose [extracellular] ⇌ L-Fucose [periplasm] | several | - | ECB_00238 or ECB_00933 or ECB_01348 or ECB_02142 | -
Fumarate transport via diffusion (extracellular to periplasm) | Fumarate [extracellular] ⇌ Fumarate [periplasm] | several | - | ECB_00238 or ECB_00933 or ECB_01348 or ECB_02142 | -
Fusidic acid transport via diffusion (extracellular to periplasm) | fusidic acid [extracellular] ⇌ fusidic acid [periplasm] | several | - | ECB_01348 or ECB_02142 or ECB_00933 or ECB_00238 | -
D-glucose 1-phosphate transport via diffusion | D-Glucose 1-phosphate [extracellular] ⇌ D-Glucose 1-phosphate [periplasm] | several | - | ECB_00238 or ECB_00933 or ECB_01348 or ECB_02142 | -
Glycero-3-phosphocholine transport via diffusion (extracellular to periplasm) | sn-Glycero-3-phosphocholine [extracellular] ⇌ sn-Glycero-3-phosphocholine [periplasm] | several | - | ECB_00238 or ECB_00933 or ECB_01348 or ECB_02142 | -
Glycero-3-phosphoethanolamine transport via diffusion (extracellular to periplasm) | sn-Glycero-3-phosphoethanolamine [extracellular] ⇌ sn-Glycero-3-phosphoethanolamine [periplasm] | several | - | ECB_00933 or ECB_01348 or ECB_02142 or ECB_00238 | -
Glycerophoglycerol transport via diffusion (extracellular to periplasm) | Glycerophosphoglycerol [extracellular] ⇌ Glycerophosphoglycerol [periplasm] | several | - | ECB_00238 or ECB_00933 or ECB_01348 or ECB_02142 | -
Glycero-3-phospho-1-inositol transport via diffusion (extracellular to periplasm) | sn-Glycero-3-phospho-1-inositol [extracellular] ⇌ sn-Glycero-3-phospho-1-inositol [periplasm] | several | - | ECB_00238 or ECB_00933 or ECB_01348 or ECB_02142 | -
Glycerophosphserine transport via diffusion (extracellular to periplasm) | Glycerophosphoserine [extracellular] ⇌ Glycerophosphoserine [periplasm] | several | - | ECB_00238 or ECB_00933 or ECB_01348 or ECB_02142 | -
Glucose 6-phosphate transport via diffusion (extracellular to periplasm) | D-Glucose 6-phosphate [extracellular] ⇌ D-Glucose 6-phosphate [periplasm] | several | - | ECB_00238 or ECB_00933 or ECB_01348 or ECB_02142 | -
D-galactose 1-phosphate transport via diffusion (extracellular to periplasm) | alpha-D-Galactose 1-phosphate [extracellular] ⇌ alpha-D-Galactose 1-phosphate [periplasm] | several | - | ECB_00238 or ECB_00933 or ECB_01348 or ECB_02142 | -
Beta D-galactose transport via diffusion (extracellular to periplasm) | beta D-Galactose [extracellular] ⇌ beta D-Galactose [periplasm] | several | - | ECB_00238 or ECB_00933 or ECB_01348 or ECB_02142 | -
L-galactonate transport via diffusion (extracellular to periplasm) | L-Galactonate [extracellular] ⇌ L-Galactonate [periplasm] | several | - | ECB_02142 or ECB_01348 or ECB_00933 or ECB_00238 | -
D-galactonate transport via diffusion (extracellular to periplasm) | D-Galactonate [extracellular] ⇌ D-Galactonate [periplasm] | several | - | ECB_00238 or ECB_00933 or ECB_01348 or ECB_02142 | -
D-galactarte transport via diffusion (extracellular to periplasm) | D-Galactarate [extracellular] ⇌ D-Galactarate [periplasm] | several | - | ECB_00238 or ECB_00933 or ECB_01348 or ECB_02142 | -
Galactitol transport via diffusion (extracellular to periplasm) | Galactitol [extracellular] ⇌ Galactitol [periplasm] | several | - | ECB_00238 or ECB_00933 or ECB_01348 or ECB_02142 | -
D-galacturonate transport via diffusion (extracellular to periplasm) | D-Galacturonate [extracellular] ⇌ D-Galacturonate [periplasm] | several | - | ECB_00238 or ECB_00933 or ECB_01348 or ECB_02142 | -
D-galactose transport via diffusion (extracellular to periplasm) | D-Galactose [extracellular] ⇌ D-Galactose [periplasm] | several | - | ECB_00238 or ECB_00933 or ECB_01348 or ECB_02142 | -
D-glucosamine 6-phosphate transport via diffusion (extracellular to periplasm) | D-Glucosamine 6-phosphate [extracellular] ⇌ D-Glucosamine 6-phosphate [periplasm] | several | - | ECB_00238 or ECB_00933 or ECB_01348 or ECB_02142 | -
D-glucosamine transport via diffusion (extracellular to periplasm) | D-Glucosamine [extracellular] ⇌ D-Glucosamine [periplasm] | several | - | ECB_00238 or ECB_00933 or ECB_01348 or ECB_02142 | -
Gamma-butyrobetaine transport via diffusion (extracellular to periplasm) | gamma-butyrobetaine [extracellular] ⇌ gamma-butyrobetaine [periplasm] | several | - | ECB_00238 or ECB_00933 or ECB_01348 or ECB_02142 | -
GDP transport via diffusion (extracellular to periplasm) | GDP [extracellular] ⇌ GDP [periplasm] | several | - | ECB_01348 or ECB_02142 or ECB_00933 or ECB_00238 | -
D-gluconate transport via diffusion (extracellular to periplasm) | D-Gluconate [extracellular] ⇌ D-Gluconate [periplasm] | several | - | ECB_00238 or ECB_00933 or ECB_01348 or ECB_02142 | -
D-glucarate transport via diffusion (extracellular to periplasm) | D-Glucarate [extracellular] ⇌ D-Glucarate [periplasm] | several | - | ECB_00238 or ECB_00933 or ECB_01348 or ECB_02142 | -
D-glucuronate 1-phosphate transport via diffusion (extracellular to periplasm) | D-Glucuronate 1-phosphate [extracellular] ⇌ D-Glucuronate 1-phosphate [periplasm] | several | - | ECB_00238 or ECB_00933 or ECB_01348 or ECB_02142 | -
D-glucuronat transport via diffusion (extracellular to periplasm) | D-Glucuronate [extracellular] ⇌ D-Glucuronate [periplasm] | several | - | ECB_00238 or ECB_00933 or ECB_01348 or ECB_02142 | -
Glucose transport via diffusion (extracellular to periplasm) | D-Glucose [extracellular] ⇌ D-Glucose [periplasm] | several | - | ECB_00238 or ECB_00933 or ECB_01348 or ECB_02142 | -
L-glutamine transport via diffusion (extracellular to periplasm) | L-Glutamine [extracellular] ⇌ L-Glutamine [periplasm] | several | - | ECB_00238 or ECB_00933 or ECB_01348 or ECB_02142 | -
L-glutamate transport via diffusion (extracellular to periplasm) | L-Glutamate [extracellular] ⇌ L-Glutamate [periplasm] | several | - | ECB_00238 or ECB_00933 or ECB_01348 or ECB_02142 | -
Glyceraldehyde transport via diffusion (extracellular to periplasm) | D-Glyceraldehyde [extracellular] ⇌ D-Glyceraldehyde [periplasm] | several | - | ECB_00238 or ECB_00933 or ECB_01348 or ECB_02142 | -
Glycine betaine transport via diffusion (extracellular to periplasm) | Glycine betaine [extracellular] ⇌ Glycine betaine [periplasm] | several | - | ECB_00238 or ECB_00933 or ECB_01348 or ECB_02142 | -
Glycerol-2-phosphate transport via diffusion (extracellular to periplasm) | Glycerol 2-phosphate [extracellular] ⇌ Glycerol 2-phosphate [periplasm] | several | - | ECB_02142 or ECB_00238 or ECB_00933 or ECB_01348 | -

Subsystem: Transport, Outer Membrane Porin